# Microbial metabolism in diverse environments - Draconibacterium orientale
KEGG pathway dori01120
Organism: Draconibacterium orientale (Prokaryotes > Bacteria > Bacteroidota > Draconibacterium)
Genes are placed on KEGG's reference pathway by orthology. The organism may not use every step.
Class: Pathway map

[Pentose phosphate pathway (Pentose phosphate cycle) (module M00004, complete in this genome)]
Step 1: beta-D-Glucose 6-phosphate <=> D-Glucono-1,5-lactone 6-phosphate. beta-D-Glucose 6-phosphate + NADP+ <=> D-Glucono-1,5-lactone 6-phosphate + NADPH + H+ (R02736, EC 1.1.1.363, 1.1.1.49). Catalysed by glucose-6-phosphate 1-dehydrogenase: FH5T_14035. Alternatively: beta-D-Glucose 6-phosphate + NAD+ <=> D-Glucono-1,5-lactone 6-phosphate + NADH + H+ (R10907, EC 1.1.1.363). Catalysed by glucose-6-phosphate 1-dehydrogenase: FH5T_14035.
Step 2: D-Glucono-1,5-lactone 6-phosphate <=> 6-Phospho-D-gluconate. D-Glucono-1,5-lactone 6-phosphate + H2O <=> 6-Phospho-D-gluconate (R02035, EC 3.1.1.31). Catalysed by 6-phosphogluconolactonase: FH5T_14030; 6-phosphogluconolactonase: FH5T_01445.
Step 3: 6-Phospho-D-gluconate <=> D-Ribulose 5-phosphate. 6-Phospho-D-gluconate + NADP+ <=> D-Ribulose 5-phosphate + CO2 + NADPH + H+ (R01528, EC 1.1.1.44). Catalysed by 6-phosphogluconate dehydrogenase: FH5T_18270. Alternatively: 6-Phospho-D-gluconate + NAD+ <=> D-Ribulose 5-phosphate + CO2 + NADH + H+ (R10221, EC 1.1.1.343). Catalysed by 6-phosphogluconate dehydrogenase: FH5T_18270.
Step 4: D-Ribulose 5-phosphate <=> D-Xylulose 5-phosphate (R01529, EC 5.1.3.1). Catalysed by ribulose-phosphate 3-epimerase: FH5T_13820.
Step 5: From the product of step 3: D-Ribulose 5-phosphate <=> D-Ribose 5-phosphate. D-Ribose 5-phosphate <=> D-Ribulose 5-phosphate (R01056, EC 5.3.1.6). Catalysed by ribose 5-phosphate isomerase B: FH5T_07855.
Step 6: D-Ribose 5-phosphate + D-Xylulose 5-phosphate <=> Sedoheptulose 7-phosphate + D-Glyceraldehyde 3-phosphate. Sedoheptulose 7-phosphate + D-Glyceraldehyde 3-phosphate <=> D-Ribose 5-phosphate + D-Xylulose 5-phosphate (R01641, EC 2.2.1.1). Catalysed by transketolase: FH5T_12620.
Step 7: Sedoheptulose 7-phosphate + D-Glyceraldehyde 3-phosphate <=> D-Erythrose 4-phosphate + D-Fructose 6-phosphate (R08575, EC 2.2.1.2). Catalysed by transaldolase: FH5T_00235.
Step 8: D-Erythrose 4-phosphate + D-Xylulose 5-phosphate <=> D-Fructose 6-phosphate + D-Glyceraldehyde 3-phosphate. D-Fructose 6-phosphate + D-Glyceraldehyde 3-phosphate <=> D-Erythrose 4-phosphate + D-Xylulose 5-phosphate (R01067, EC 2.2.1.1). Catalysed by transketolase: FH5T_12620.
Step 9: D-Fructose 6-phosphate <=> alpha-D-Glucose 6-phosphate. alpha-D-Glucose 6-phosphate <=> D-Fructose 6-phosphate (R13199, EC 5.3.1.9). Catalysed by glucose-6-phosphate isomerase: pgi (FH5T_11635).
Step 10: alpha-D-Glucose 6-phosphate <=> beta-D-Glucose 6-phosphate (R02739, EC 5.1.3.15, 5.3.1.9). Catalysed by glucose-6-phosphate 1-epimerase: FH5T_20090; glucose-6-phosphate isomerase: pgi.

[Galacturonate degradation, bacteria, galacturonate => pyruvate + glyceraldehyde-3P (module M00631, complete in this genome)]
Step 1: D-Galacturonate <=> D-Tagaturonate (R01983, EC 5.3.1.12). Catalysed by glucuronate isomerase: FH5T_15275.
Step 2: D-Tagaturonate <=> D-Altronate. D-Altronate + NAD+ <=> D-Tagaturonate + NADH + H+ (R02555, EC 1.1.1.58). Catalysed by tagaturonate reductase: FH5T_12245.
Step 3: D-Altronate <=> 2-Dehydro-3-deoxy-D-gluconate. D-Altronate <=> 2-Dehydro-3-deoxy-D-gluconate + H2O (R01540, EC 4.2.1.7). Catalysed by altronate hydrolase: FH5T_12250.
Step 4: 2-Dehydro-3-deoxy-D-gluconate <=> 2-Dehydro-3-deoxy-6-phospho-D-gluconate. ATP + 2-Dehydro-3-deoxy-D-gluconate <=> ADP + 2-Dehydro-3-deoxy-6-phospho-D-gluconate (R01541, EC 2.7.1.45). Catalysed by 2-dehydro-3-deoxygluconokinase: FH5T_15280, FH5T_18295.
Step 5: 2-Dehydro-3-deoxy-6-phospho-D-gluconate <=> Pyruvate + D-Glyceraldehyde 3-phosphate. 2-Dehydro-3-deoxy-6-phospho-D-gluconate <=> D-Glyceraldehyde 3-phosphate + Pyruvate (R05605, EC 4.1.2.14). Catalysed by 2-dehydro-3-deoxyphosphogluconate aldolase / (4S)-4-hydroxy-2-oxoglutarate aldolase: FH5T_15285.

[Assimilatory sulfate reduction, sulfate => H2S (module M00176, complete in this genome)]
Step 1: Sulfate <=> Adenylyl sulfate. ATP + Sulfate <=> Diphosphate + Adenylyl sulfate (R00529, EC 2.7.7.4). Catalysed by bifunctional enzyme CysN/CysC: FH5T_02640; sulfate adenylyltransferase subunit 2: FH5T_02635.
Step 2: Adenylyl sulfate <=> 3'-Phosphoadenylyl sulfate. ATP + Adenylyl sulfate <=> ADP + 3'-Phosphoadenylyl sulfate (R00509, EC 2.7.1.25). Catalysed by bifunctional enzyme CysN/CysC: FH5T_02640.
Step 3: 3'-Phosphoadenylyl sulfate <=> Sulfite. Thioredoxin + 3'-Phosphoadenylyl sulfate <=> Thioredoxin disulfide + Sulfite + Adenosine 3',5'-bisphosphate (R02021, EC 1.8.4.8). Catalysed by phosphoadenosine phosphosulfate reductase: FH5T_00365.
Step 4: Sulfite <=> Hydrogen sulfide. Hydrogen sulfide + 3 NADP+ + 3 H2O <=> Sulfite + 3 NADPH + 3 H+ (R00858, EC 1.8.1.2). Catalysed by sulfite reductase (NADPH) flavoprotein alpha-component: FH5T_12715, FH5T_14225; sulfite reductase (NADPH) hemoprotein beta-component: FH5T_12720.

[Phosphate acetyltransferase-acetate kinase pathway, acetyl-CoA => acetate (module M00579, complete in this genome)]
Step 1: Acetyl-CoA <=> Acetyl phosphate. Acetyl-CoA + Orthophosphate <=> CoA + Acetyl phosphate (R00230, EC 2.3.1.8). Catalysed by phosphate acetyltransferase: FH5T_12605.
Step 2: Acetyl phosphate <=> Acetate. ATP + Acetate <=> ADP + Acetyl phosphate (R00315, EC 2.7.2.1). Catalysed by acetate kinase: FH5T_12610.

[CAM (Crassulacean acid metabolism), dark (module M00168, complete in this genome)]
Step 1: Phosphoenolpyruvate + CO2 <=> Oxaloacetate. Orthophosphate + Oxaloacetate <=> H2O + Phosphoenolpyruvate + CO2 (R00345, EC 4.1.1.31). Catalysed by phosphoenolpyruvate carboxylase: FH5T_03865.
Step 2: Oxaloacetate <=> (S)-Malate. (S)-Malate + NAD+ <=> Oxaloacetate + NADH + H+ (R00342, EC 1.1.1.37). Catalysed by malate dehydrogenase: FH5T_10725.

[CAM (Crassulacean acid metabolism), light (module M00169, complete in this genome)]
Step 1: (S)-Malate <=> Pyruvate + CO2. (S)-Malate + NADP+ <=> Pyruvate + CO2 + NADPH + H+ (R00216, EC 1.1.1.40). Catalysed by malate dehydrogenase (oxaloacetate-decarboxylating)(NADP+): FH5T_21730.
Step 2: Pyruvate <=> Phosphoenolpyruvate. ATP + Pyruvate + Orthophosphate <=> AMP + Phosphoenolpyruvate + Diphosphate (R00206, EC 2.7.9.1). Catalysed by pyruvate, orthophosphate dikinase: FH5T_12195.

[Reductive citrate cycle (Arnon-Buchanan cycle) (module M00173, partly present)]
Step 1: Acetyl-CoA <=> Pyruvate. 2 Reduced ferredoxin + Acetyl-CoA + CO2 + 2 H+ <=> 2 Oxidized ferredoxin + Pyruvate + CoA (R01196, EC 1.2.7.1, 1.2.7.11). Catalysed by 2-oxoglutarate/2-oxoacid ferredoxin oxidoreductase subunit alpha: FH5T_16490, FH5T_21890; 2-oxoglutarate/2-oxoacid ferredoxin oxidoreductase subunit beta: FH5T_16495, FH5T_21885; pyruvate-ferredoxin/flavodoxin oxidoreductase: FH5T_16570. Alternatively: Pyruvate + CoA + Oxidized flavodoxin <=> Acetyl-CoA + CO2 + Reduced flavodoxin (R10866, EC 1.2.8.1). Catalysed by pyruvate-ferredoxin/flavodoxin oxidoreductase: FH5T_16570.
Step 2: Pyruvate <=> Phosphoenolpyruvate. Reaction R00206 (FH5T_12195), as in step 2 of module M00169.
Step 3: Phosphoenolpyruvate <=> Oxaloacetate. Reaction R00345 (FH5T_03865), as in step 1 of module M00168.
Alternative to steps 2-3: Pyruvate <=> Oxaloacetate. ATP + Pyruvate + HCO3- <=> ADP + Orthophosphate + Oxaloacetate (R00344, EC 6.4.1.1). Catalysed by pyruvate carboxylase subunit B: FH5T_07020, FH5T_13545.
Step 4: Oxaloacetate <=> (S)-Malate. Reaction R00342 (FH5T_10725), as in step 2 of module M00168.
Step 5: (S)-Malate <=> Fumarate. (S)-Malate <=> Fumarate + H2O (R01082, EC 4.2.1.2). Catalysed by fumarate hydratase, class I: FH5T_21185; fumarate hydratase, class II: fumC (FH5T_13150).
Step 6: Fumarate <=> Succinate. Quinone + Succinate <=> Hydroquinone + Fumarate (R02164, EC 1.3.5.1). Catalysed by succinate dehydrogenase flavoprotein subunit: sdhA (FH5T_08625); succinate dehydrogenase iron-sulfur subunit: FH5T_08635; succinate dehydrogenase cytochrome b subunit: FH5T_08620.
Step 7: Succinate <=> Succinyl-CoA. ATP + Succinate + CoA <=> ADP + Orthophosphate + Succinyl-CoA (R00405, EC 6.2.1.5). Catalysed by succinyl-CoA synthetase alpha subunit: FH5T_10935; succinyl-CoA synthetase beta subunit: sucC (FH5T_10930).
Step 8: Succinyl-CoA <=> 2-Oxoglutarate. 2 Reduced ferredoxin + Succinyl-CoA + CO2 + 2 H+ <=> 2 Oxidized ferredoxin + 2-Oxoglutarate + CoA (R01197, EC 1.2.7.11, 1.2.7.3). Catalysed by 2-oxoglutarate/2-oxoacid ferredoxin oxidoreductase subunit alpha: FH5T_16490, FH5T_21890; 2-oxoglutarate/2-oxoacid ferredoxin oxidoreductase subunit beta: FH5T_16495, FH5T_21885; 2-oxoglutarate ferredoxin oxidoreductase subunit delta: FH5T_16485; 2-oxoglutarate ferredoxin oxidoreductase subunit gamma: FH5T_16500.
Step 9: 2-Oxoglutarate <=> Isocitrate. Isocitrate + NADP+ <=> 2-Oxoglutarate + CO2 + NADPH + H+ (R00267, EC 1.1.1.42). Catalysed by isocitrate dehydrogenase: FH5T_13595, FH5T_13600.
Step 10: Isocitrate <=> cis-Aconitate. Isocitrate <=> cis-Aconitate + H2O (R01900, EC 4.2.1.3). Catalysed by aconitate hydratase: FH5T_13605.
Step 11: cis-Aconitate <=> Citrate. Citrate <=> cis-Aconitate + H2O (R01325, EC 4.2.1.3). Catalysed by aconitate hydratase: FH5T_13605.
Step 12: Citrate <=> (3S)-Citryl-CoA. Reaction R01322. No gene is listed for this step.
Step 13: (3S)-Citryl-CoA <=> Oxaloacetate + Acetyl-CoA. Reaction R00354. No gene is listed for this step.

[Reductive pentose phosphate cycle (Calvin cycle) (module M00165, partly present)]
Step 1: CO2 + D-Ribulose 1,5-bisphosphate <=> 3-Phospho-D-glycerate. Reaction R00024. No gene is listed for this step.
Step 2: 3-Phospho-D-glycerate <=> 3-Phospho-D-glyceroyl phosphate. ATP + 3-Phospho-D-glycerate <=> ADP + 3-Phospho-D-glyceroyl phosphate (R01512, EC 2.7.2.3). Catalysed by phosphoglycerate kinase: pgk (FH5T_08775).
Step 3: 3-Phospho-D-glyceroyl phosphate <=> D-Glyceraldehyde 3-phosphate. D-Glyceraldehyde 3-phosphate + Orthophosphate + NAD+ <=> 3-Phospho-D-glyceroyl phosphate + NADH + H+ (R01061, EC 1.2.1.12). Catalysed by glyceraldehyde 3-phosphate dehydrogenase (phosphorylating): FH5T_04305.
Step 4: D-Glyceraldehyde 3-phosphate <=> Glycerone phosphate (R01015, EC 5.3.1.1). Catalysed by triosephosphate isomerase (TIM): FH5T_21045.
Step 5: D-Glyceraldehyde 3-phosphate + Glycerone phosphate <=> D-Fructose 1,6-bisphosphate. D-Fructose 1,6-bisphosphate <=> Glycerone phosphate + D-Glyceraldehyde 3-phosphate (R01068, EC 4.1.2.13). Catalysed by fructose-bisphosphate aldolase, class II: FH5T_07445, FH5T_07455.
Step 6: D-Fructose 1,6-bisphosphate <=> D-Fructose 6-phosphate. Reaction R00762. No gene is listed for this step.
Step 7: D-Fructose 6-phosphate + D-Glyceraldehyde 3-phosphate <=> D-Erythrose 4-phosphate + D-Xylulose 5-phosphate. Reaction R01067 (FH5T_12620), as in step 8 of module M00004.
Step 8: D-Erythrose 4-phosphate + Glycerone phosphate <=> Sedoheptulose 1,7-bisphosphate. Sedoheptulose 1,7-bisphosphate <=> Glycerone phosphate + D-Erythrose 4-phosphate (R01829, EC 4.1.2.13). Catalysed by fructose-bisphosphate aldolase, class II: FH5T_07445, FH5T_07455.
Step 9: From the product of step 7: D-Erythrose 4-phosphate + D-Fructose 6-phosphate <=> Sedoheptulose 7-phosphate + D-Glyceraldehyde 3-phosphate. Reaction R08575 (FH5T_00235), as in step 7 of module M00004.
Step 10: From the product of step 8: Sedoheptulose 1,7-bisphosphate <=> Sedoheptulose 7-phosphate. Reaction R01845. No gene is listed for this step.
Step 11: Sedoheptulose 7-phosphate + D-Glyceraldehyde 3-phosphate <=> D-Ribose 5-phosphate + D-Xylulose 5-phosphate. Reaction R01641 (FH5T_12620), as in step 6 of module M00004.
Step 12: D-Ribose 5-phosphate <=> D-Ribulose 5-phosphate. Reaction R01056 (FH5T_07855), as in step 5 of module M00004.
Step 13: From the product of step 11: D-Xylulose 5-phosphate <=> D-Ribulose 5-phosphate. Reaction R01529 (FH5T_13820), as in step 4 of module M00004.
Step 14: D-Ribulose 5-phosphate <=> D-Ribulose 1,5-bisphosphate. Reaction R01523. No gene is listed for this step.

[Formaldehyde assimilation, serine pathway (module M00346, partly present)]
Step 1: Glycine <=> L-Serine. 5,10-Methylenetetrahydrofolate + Glycine + H2O <=> Tetrahydrofolate + L-Serine (R00945, EC 2.1.2.1). Catalysed by glycine hydroxymethyltransferase: glyA (FH5T_15075).
Step 2: L-Serine <=> Hydroxypyruvate. Reaction R00588. No gene is listed for this step.
Step 3: Hydroxypyruvate <=> D-Glycerate. D-Glycerate + NAD+ <=> Hydroxypyruvate + NADH + H+ (R01388, EC 1.1.1.29). Catalysed by glycerate dehydrogenase: FH5T_10115.
Step 4: D-Glycerate <=> 2-Phospho-D-glycerate. D-Glycerate + ATP <=> 2-Phospho-D-glycerate + ADP (R08572, EC 2.7.1.165). Catalysed by glycerate 2-kinase: FH5T_17795.
Step 5: 2-Phospho-D-glycerate <=> Phosphoenolpyruvate. 2-Phospho-D-glycerate <=> Phosphoenolpyruvate + H2O (R00658, EC 4.2.1.11). Catalysed by enolase 1/2/3: eno (FH5T_17425).
Step 6: Phosphoenolpyruvate <=> Oxaloacetate. Reaction R00345 (FH5T_03865), as in step 1 of module M00168.
Step 7: Oxaloacetate <=> (S)-Malate. Reaction R00342 (FH5T_10725), as in step 2 of module M00168.
Step 8: (S)-Malate <=> L-Malyl-CoA. Reaction R01256. No gene is listed for this step.
Step 9: L-Malyl-CoA <=> Glyoxylate. Reaction R00473. No gene is listed for this step.
Step 10: Glyoxylate <=> Glycine. Reaction R00588. No gene is listed for this step.

[Further reactions]
Acetyl-CoA <=> Malonyl-CoA. ATP + Acetyl-CoA + HCO3- <=> ADP + Orthophosphate + Malonyl-CoA (R00742, EC 6.4.1.2). Catalysed by acetyl-CoA carboxylase, biotin carboxylase subunit: FH5T_18240.
Propenoyl-CoA <=> Propanoyl-CoA. Propanoyl-CoA + NADP+ <=> Propenoyl-CoA + NADPH + H+ (R00919, EC 1.3.1.-). Catalysed by acrylyl-CoA reductase (NADPH): FH5T_06110.
Propanoyl-CoA <=> (S)-Methylmalonyl-CoA. ATP + Propanoyl-CoA + HCO3- <=> ADP + Orthophosphate + (S)-Methylmalonyl-CoA (R01859, EC 6.4.1.3). Catalysed by propionyl-CoA carboxylase beta subunit: FH5T_18230.
(S)-Methylmalonyl-CoA <=> (R)-Methylmalonyl-CoA. (R)-Methylmalonyl-CoA <=> (S)-Methylmalonyl-CoA (R02765, EC 5.1.99.1). Catalysed by methylmalonyl-CoA/ethylmalonyl-CoA epimerase: FH5T_18425.
(R)-Methylmalonyl-CoA <=> Succinyl-CoA (R00833, EC 5.4.99.2). Catalysed by methylmalonyl-CoA mutase: FH5T_10515, FH5T_10525.
(2S)-Ethylmalonyl-CoA <=> (2R)-Ethylmalonyl-CoA (R09979, EC 5.1.99.1). Catalysed by methylmalonyl-CoA/ethylmalonyl-CoA epimerase: FH5T_18425.
Oxaloacetate + Acetyl-CoA <=> Citrate. Citrate + CoA <=> Acetyl-CoA + H2O + Oxaloacetate (R00351, EC 2.3.3.1). Catalysed by citrate synthase: FH5T_13590.
Isocitrate <=> Oxalosuccinate. Isocitrate + NADP+ <=> Oxalosuccinate + NADPH + H+ (R01899, EC 1.1.1.42). Catalysed by isocitrate dehydrogenase: FH5T_13595, FH5T_13600.
Oxalosuccinate <=> 2-Oxoglutarate. Oxalosuccinate <=> 2-Oxoglutarate + CO2 (R00268, EC 1.1.1.42). Catalysed by isocitrate dehydrogenase: FH5T_13595, FH5T_13600.
2-Oxoglutarate <=> L-Glutamate. L-Glutamate + NADP+ + H2O <=> 2-Oxoglutarate + Ammonia + NADPH + H+ (R00248, EC 1.4.1.13, 1.4.1.4). Catalysed by glutamate dehydrogenase (NADP+): FH5T_05350, FH5T_05415; glutamate synthase (NADPH) large chain: FH5T_09955; glutamate synthase (NADPH) small chain: FH5T_09950, FH5T_11755.
5-Oxopentanoate <=> Glutarate. 5-Oxopentanoate + NAD+ + H2O <=> Glutarate + NADH + H+ (R02401, EC 1.2.1.20). Catalysed by succinate-semialdehyde dehydrogenase / glutarate-semialdehyde dehydrogenase: FH5T_07920.
(S)-2-Hydroxyglutarate <=> 2-Oxoglutarate. (S)-2-Hydroxyglutarate + Quinone <=> 2-Oxoglutarate + Hydroquinone (R12217, EC 1.1.5.13). Catalysed by (S)-2-hydroxyglutarate dehydrogenase: FH5T_18705.
L-2-Aminoadipate 6-semialdehyde <=> L-2-Aminoadipate (R13037). Catalysed by L-aminoadipate-semialdehyde dehydrogenase: FH5T_01670.
Phenylacetic acid <=> Phenylacetyl-CoA. ATP + Phenylacetic acid + CoA <=> AMP + Diphosphate + Phenylacetyl-CoA (R02539, EC 6.2.1.30). Catalysed by phenylacetate-CoA ligase: FH5T_17940.
3-Oxoadipyl-CoA <=> Succinyl-CoA. Succinyl-CoA + Acetyl-CoA <=> CoA + 3-Oxoadipyl-CoA (R00829, EC 2.3.1.174). Catalysed by 3-oxoadipyl-CoA thiolase: FH5T_01675.
Acetate <=> Acetyl-CoA. ATP + Acetate + CoA <=> AMP + Diphosphate + Acetyl-CoA (R00235, EC 6.2.1.1). Catalysed by acetyl-CoA synthetase: FH5T_15120, FH5T_20545.
10-Formyltetrahydrofolate <=> 5,10-Methenyltetrahydrofolate. 5,10-Methenyltetrahydrofolate + H2O <=> 10-Formyltetrahydrofolate + H+ (R01655, EC 3.5.4.9). Catalysed by methylenetetrahydrofolate dehydrogenase (NADP+) / methenyltetrahydrofolate cyclohydrolase: FH5T_01110.
5,10-Methenyltetrahydrofolate <=> 5,10-Methylenetetrahydrofolate. 5,10-Methylenetetrahydrofolate + NADP+ <=> 5,10-Methenyltetrahydrofolate + NADPH (R01220, EC 1.5.1.5). Catalysed by methylenetetrahydrofolate dehydrogenase (NADP+) / methenyltetrahydrofolate cyclohydrolase: FH5T_01110.
5,10-Methylenetetrahydrofolate <=> 5-Methyltetrahydrofolate. 5-Methyltetrahydrofolate + NAD+ <=> 5,10-Methylenetetrahydrofolate + NADH + H+ (R07168, EC 1.5.1.54). Catalysed by methylenetetrahydrofolate reductase (NADH): FH5T_06680.
(2R)-O-Phospho-3-sulfolactate <=> (2R)-3-Sulfolactate. (2R)-O-Phospho-3-sulfolactate + H2O <=> (2R)-3-Sulfolactate + Orthophosphate (R05789, EC 3.1.3.71). Catalysed by 2-phosphosulfolactate phosphatase: FH5T_10360.
(2R)-3-Sulfolactate <=> 3-Sulfopyruvate. (2R)-3-Sulfolactate + NAD+ <=> 3-Sulfopyruvate + NADH + H+ (R07136, EC 1.1.1.37). Catalysed by malate dehydrogenase: FH5T_10725.
L-Aspartate <=> 4-Phospho-L-aspartate. ATP + L-Aspartate <=> ADP + 4-Phospho-L-aspartate (R00480, EC 2.7.2.4). Catalysed by aspartate kinase: FH5T_10910, FH5T_11115; bifunctional aspartokinase / homoserine dehydrogenase 1: FH5T_13800, FH5T_19750.
4-Phospho-L-aspartate <=> L-Aspartate 4-semialdehyde. L-Aspartate 4-semialdehyde + Orthophosphate + NADP+ <=> 4-Phospho-L-aspartate + NADPH + H+ (R02291, EC 1.2.1.11). Catalysed by aspartate-semialdehyde dehydrogenase: FH5T_11005.
L-Ribulose 5-phosphate <=> D-Xylulose 5-phosphate (R05850, EC 5.1.3.4). Catalysed by L-ribulose-5-phosphate 4-epimerase: araD (FH5T_00635).
D-Fructose 6-phosphate <=> D-Fructose 1,6-bisphosphate. ATP + D-Fructose 6-phosphate <=> ADP + D-Fructose 1,6-bisphosphate (R00756, EC 2.7.1.11). Catalysed by 6-phosphofructokinase 1: FH5T_06180; ATP-dependent phosphofructokinase / diphosphate-dependent phosphofructokinase: FH5T_12440.
Oxaloacetate <=> Phosphoenolpyruvate. ATP + Oxaloacetate <=> ADP + Phosphoenolpyruvate + CO2 (R00341, EC 4.1.1.49). Catalysed by phosphoenolpyruvate carboxykinase (ATP): FH5T_21270.
Nitrite <=> Ammonia. Ammonia + 2 H2O + 6 Ferricytochrome c <=> Nitrite + 6 Ferrocytochrome c + 6 H+ (R05712, EC 1.7.2.2). Catalysed by nitrite reductase (cytochrome c-552): nrfA (FH5T_18040); cytochrome c nitrite reductase small subunit: FH5T_18035.
Thiosulfate <=> Tetrathionate. 2 Thiosulfate + Decylubiquinone <=> Tetrathionate + Decylubiquinol (R07177, EC 1.8.5.2). Catalysed by thiosulfate dehydrogenase (quinone): FH5T_11135.
(Z)-But-2-ene-1,2,3-tricarboxylate <=> (2S,3R)-3-Hydroxybutane-1,2,3-tricarboxylate. (2S,3R)-3-Hydroxybutane-1,2,3-tricarboxylate <=> (Z)-But-2-ene-1,2,3-tricarboxylate + H2O (R04425, EC 4.2.1.99). Catalysed by aconitate hydratase A / 2-methylisocitrate dehydratase: FH5T_13605.
Acetate <=> Acetyl-CoA. ATP + Acetate + CoA <=> ADP + Acetyl-CoA + Orthophosphate (R00229, EC 6.2.1.13). Catalysed by acetate---CoA ligase (ADP-forming): FH5T_17870.
Glycolate <=> Glyoxylate. Glycolate + NAD+ <=> Glyoxylate + NADH + H+ (R00717, EC 1.1.1.29). Catalysed by glycerate dehydrogenase: FH5T_10115.
Pyruvate <=> Phosphoenolpyruvate. ATP + Pyruvate <=> ADP + Phosphoenolpyruvate (R00200, EC 2.7.1.40). Catalysed by pyruvate kinase: FH5T_21285.
Pyruvate <=> Acetyl-CoA. Pyruvate + CoA + NAD+ <=> Acetyl-CoA + CO2 + NADH + H+ (R00209, EC 1.2.1.104). Catalysed by dihydrolipoyl dehydrogenase: FH5T_01005, FH5T_12570; pyruvate dehydrogenase E2 component (dihydrolipoyllysine-residue acetyltransferase): FH5T_01010.
Pyruvate <=> Acetyl-CoA. Acetyl-CoA + Formate <=> CoA + Pyruvate (R00212, EC 2.3.1.54). Catalysed by formate C-acetyltransferase: FH5T_00715.
Succinate semialdehyde <=> Succinate. Succinate semialdehyde + NAD+ + H2O <=> Succinate + NADH + H+ (R00713, EC 1.2.1.16). Catalysed by succinate-semialdehyde dehydrogenase / glutarate-semialdehyde dehydrogenase: FH5T_07920.
Succinate semialdehyde <=> Succinate. Succinate semialdehyde + NADP+ + H2O <=> Succinate + NADPH + H+ (R00714, EC 1.2.1.16, 1.2.1.79). Catalysed by succinate-semialdehyde dehydrogenase / glutarate-semialdehyde dehydrogenase: FH5T_07920.
L-Glutamate <=> L-Glutamine. 2 L-Glutamate + NADP+ <=> L-Glutamine + 2-Oxoglutarate + NADPH + H+ (R00114, EC 1.4.1.13). Catalysed by glutamate synthase (NADPH) large chain: FH5T_09955; glutamate synthase (NADPH) small chain: FH5T_09950, FH5T_11755.
2-Oxoglutarate <=> Succinyl-CoA. 2-Oxoglutarate + CoA + NAD+ <=> Succinyl-CoA + CO2 + NADH + H+ (R08549, EC 1.2.1.105). Catalysed by 2-oxoglutarate dehydrogenase E1 component: FH5T_00055; dihydrolipoyl dehydrogenase: FH5T_01005, FH5T_12570; 2-oxoglutarate dehydrogenase E2 component (dihydrolipoamide succinyltransferase): FH5T_18930.
L-Glutamate <=> L-Glutamyl-tRNA(Glu). tRNA(Glu) + L-Glutamate + ATP <=> L-Glutamyl-tRNA(Glu) + Diphosphate + AMP (R05578, EC 6.1.1.17). Catalysed by glutamyl-tRNA synthetase: FH5T_08750.
L-Glutamyl-tRNA(Glu) <=> (S)-4-Amino-5-oxopentanoate. L-Glutamyl-tRNA(Glu) + NADPH + H+ <=> (S)-4-Amino-5-oxopentanoate + tRNA(Glu) + NADP+ (R04109, EC 1.2.1.70). Catalysed by glutamyl-tRNA reductase: FH5T_12760.
(S)-4-Amino-5-oxopentanoate <=> 5-Aminolevulinate. 5-Aminolevulinate <=> (S)-4-Amino-5-oxopentanoate (R02272, EC 5.4.3.8). Catalysed by glutamate-1-semialdehyde 2,1-aminomutase: FH5T_01680, FH5T_12745.
5-Aminolevulinate <=> Porphobilinogen. 2 5-Aminolevulinate <=> Porphobilinogen + 2 H2O (R00036, EC 4.2.1.24). Catalysed by porphobilinogen synthase: FH5T_12750.
Porphobilinogen <=> Hydroxymethylbilane. 4 Porphobilinogen + H2O <=> Hydroxymethylbilane + 4 Ammonia (R00084, EC 2.5.1.61). Catalysed by hydroxymethylbilane synthase: FH5T_12755.
Hydroxymethylbilane <=> Uroporphyrinogen III. Hydroxymethylbilane <=> Uroporphyrinogen III + H2O (R03165, EC 4.2.1.75). Catalysed by uroporphyrinogen-III synthase: FH5T_06510.
Uroporphyrinogen III <=> Precorrin 2. 2 S-Adenosyl-L-methionine + Uroporphyrinogen III <=> 2 S-Adenosyl-L-homocysteine + Precorrin 2 (R03194, EC 2.1.1.107). Catalysed by uroporphyrin-III C-methyltransferase: FH5T_12730.
3-Phospho-D-glycerate <=> 3-Phosphonooxypyruvate. 3-Phospho-D-glycerate + NAD+ <=> 3-Phosphonooxypyruvate + NADH + H+ (R01513, EC 1.1.1.95). Catalysed by D-3-phosphoglycerate dehydrogenase / 2-oxoglutarate reductase: FH5T_12225, FH5T_12625.
Glycerone phosphate <=> Methylglyoxal. Glycerone phosphate <=> Methylglyoxal + Orthophosphate (R01016, EC 4.2.3.3). Catalysed by methylglyoxal synthase: FH5T_11160.
D-Fructose 6-phosphate <=> D-Fructose 1,6-bisphosphate. Diphosphate + D-Fructose 6-phosphate <=> Orthophosphate + D-Fructose 1,6-bisphosphate (R00764, EC 2.7.1.90). Catalysed by diphosphate-dependent phosphofructokinase: FH5T_22110; ATP-dependent phosphofructokinase / diphosphate-dependent phosphofructokinase: FH5T_12440.
D-Ribose 5-phosphate <=> 5-Phospho-alpha-D-ribose 1-diphosphate. ATP + D-Ribose 5-phosphate <=> AMP + 5-Phospho-alpha-D-ribose 1-diphosphate (R01049, EC 2.7.6.1). Catalysed by ribose-phosphate pyrophosphokinase: FH5T_14155.
Glutaconyl-1-CoA <=> Crotonoyl-CoA. Glutaconyl-1-CoA <=> Crotonoyl-CoA + CO2 (R03028, EC 1.3.8.6, 7.2.4.5). Catalysed by carboxybiotin decarboxylase: FH5T_13550, FH5T_18405; glutaconyl-CoA/methylmalonyl-CoA decarboxylase subunit gamma: FH5T_18410; glutaconyl-CoA/methylmalonyl-CoA decarboxylase subunit delta: FH5T_18415.
D-Lysine <=> 6-Amino-2-oxohexanoate. D-Lysine + 2-Oxo acid <=> 6-Amino-2-oxohexanoate + D-Amino acid (R02851, EC 2.6.1.21). Catalysed by D-alanine transaminase: FH5T_19710.
L-Serine <=> O-Acetyl-L-serine. L-Serine + Acetyl-CoA <=> O-Acetyl-L-serine + CoA (R00586, EC 2.3.1.30). Catalysed by serine O-acetyltransferase: FH5T_17685.
Hydrogen sulfide + O-Acetyl-L-serine <=> Acetate + L-Cysteine. O-Acetyl-L-serine + Hydrogen sulfide <=> L-Cysteine + Acetate (R00897, EC 2.5.1.47). Catalysed by cysteine synthase: FH5T_05200.
L-Serine <=> 5,10-Methylenetetrahydromethanopterin. L-Serine + 5,6,7,8-Tetrahydromethanopterin <=> 5,10-Methylenetetrahydromethanopterin + Glycine + H2O (R09099, EC 2.1.2.1). Catalysed by glycine hydroxymethyltransferase: glyA.
2-Phospho-D-glycerate <=> 3-Phospho-D-glycerate (R01518, EC 5.4.2.11, 5.4.2.12). Catalysed by 2,3-bisphosphoglycerate-independent phosphoglycerate mutase: FH5T_09395; 2,3-bisphosphoglycerate-dependent phosphoglycerate mutase: FH5T_14520; 2,3-bisphosphoglycerate-independent phosphoglycerate mutase: FH5T_13805.
alpha-D-Glucose 6-phosphate <=> beta-D-Fructose 6-phosphate (R02740, EC 5.3.1.9). Catalysed by glucose-6-phosphate isomerase: pgi.
L-Aspartate 4-semialdehyde <=> (2S,4S)-4-Hydroxy-2,3,4,5-tetrahydrodipicolinate. L-Aspartate 4-semialdehyde + Pyruvate <=> (2S,4S)-4-Hydroxy-2,3,4,5-tetrahydrodipicolinate + H2O (R10147, EC 4.3.3.7). Catalysed by 4-hydroxy-tetrahydrodipicolinate synthase: FH5T_20945.
D-Tagaturonate <=> D-Fructuronate (R11624, EC 5.1.2.7). Catalysed by tagaturonate epimerase: FH5T_15270.
Ammonia <=> L-Glutamine. ATP + L-Glutamate + Ammonia <=> ADP + Orthophosphate + L-Glutamine (R00253, EC 6.3.1.2). Catalysed by glutamine synthetase: FH5T_12285, FH5T_12305, FH5T_12310.
3'-Phosphoadenylyl sulfate <=> Adenylyl sulfate. 3'-Phosphoadenylyl sulfate + H2O <=> Adenylyl sulfate + Orthophosphate (R00508, EC 3.1.3.7). Catalysed by 3'(2'), 5'-bisphosphate nucleotidase: FH5T_08400, FH5T_14945; bifunctional oligoribonuclease and PAP phosphatase NrnA: FH5T_20080.
3-Oxoadipate <=> 3-Oxoadipyl-CoA. Succinyl-CoA + 3-Oxoadipate <=> Succinate + 3-Oxoadipyl-CoA (R02990, EC 2.8.3.6). Catalysed by 3-oxoadipate CoA-transferase, alpha subunit: FH5T_01690; 3-oxoadipate CoA-transferase, beta subunit: FH5T_01685.
Carbamoyl phosphate <=> Ammonia + CO2. ATP + Ammonia + HCO3- <=> ADP + Carbamoyl phosphate + H2O (R00150, EC 2.7.2.2). Catalysed by carbamate kinase: FH5T_21320.
UDP-glucose <=> UDP-glucuronate. UDP-glucose + H2O + 2 NAD+ <=> UDP-glucuronate + 2 NADH + 2 H+ (R00286, EC 1.1.1.22). Catalysed by UDPglucose 6-dehydrogenase: FH5T_20830, FH5T_21415.
D-Fructose 1-phosphate <=> Glycerone phosphate. D-Fructose 1-phosphate <=> Glycerone phosphate + D-Glyceraldehyde (R02568, EC 4.1.2.13). Catalysed by fructose-bisphosphate aldolase, class II: FH5T_07445, FH5T_07455.
D-Glucose 1-phosphate <=> alpha-D-Glucose. D-Glucose 1-phosphate + H2O <=> alpha-D-Glucose + Orthophosphate (R00947, EC 3.1.3.10). Catalysed by glucose-1-phosphatase: FH5T_06215.
alpha-D-Glucose <=> beta-D-Glucose (R01602, EC 5.1.3.3). Catalysed by aldose 1-epimerase: FH5T_00625, FH5T_13245, FH5T_17365.
beta-D-Glucose <=> beta-D-Glucose 6-phosphate. ATP + beta-D-Glucose <=> ADP + beta-D-Glucose 6-phosphate (R01600, EC 2.7.1.1, 2.7.1.2). Catalysed by hexokinase: FH5T_05565; glucokinase: FH5T_07210.
beta-D-Glucose <=> beta-D-Glucose 6-phosphate. Polyphosphate + beta-D-Glucose <=> Polyphosphate + beta-D-Glucose 6-phosphate (R02187, EC 2.7.1.63). Catalysed by polyphosphate glucokinase: FH5T_17955.
alpha-D-Glucose <=> alpha-D-Glucose 6-phosphate. ATP + alpha-D-Glucose <=> ADP + alpha-D-Glucose 6-phosphate (R01786, EC 2.7.1.1, 2.7.1.2). Catalysed by hexokinase: FH5T_05565; glucokinase: FH5T_07210.
alpha-D-Glucose <=> alpha-D-Glucose 6-phosphate. Polyphosphate + alpha-D-Glucose <=> Polyphosphate + alpha-D-Glucose 6-phosphate (R02189, EC 2.7.1.63). Catalysed by polyphosphate glucokinase: FH5T_17955.
D-Glucose 1-phosphate <=> alpha-D-Glucose 6-phosphate (R00959, EC 5.4.2.2). Catalysed by phosphoglucomutase: FH5T_16780.
myo-Inositol <=> 2,4,6/3,5-Pentahydroxycyclohexanone. myo-Inositol + NAD+ <=> 2,4,6/3,5-Pentahydroxycyclohexanone + NADH + H+ (R01183, EC 1.1.1.18). Catalysed by myo-inositol 2-dehydrogenase / D-chiro-inositol 1-dehydrogenase: FH5T_09235.
2,4,6/3,5-Pentahydroxycyclohexanone <=> 3D-3,5/4-Trihydroxycyclohexane-1,2-dione. 2,4,6/3,5-Pentahydroxycyclohexanone <=> 3D-3,5/4-Trihydroxycyclohexane-1,2-dione + H2O (R02782, EC 4.2.1.44). Catalysed by inosose dehydratase: FH5T_17635.
Benzoyl phosphate <=> Benzoate. Benzoyl phosphate + H2O <=> Benzoate + Orthophosphate (R01421, EC 3.6.1.7). Catalysed by acylphosphatase: FH5T_14765.
D-Glucuronate <=> D-Fructuronate (R01482, EC 5.3.1.12). Catalysed by glucuronate isomerase: FH5T_15275.
Pyridoxamine <=> Pyridoxal. Pyridoxamine + H2O + Oxygen <=> Pyridoxal + Ammonia + Hydrogen peroxide (R01710, EC 1.4.3.5). Catalysed by pyridoxamine 5'-phosphate oxidase: FH5T_16715.
Pyridoxine <=> Pyridoxal. Pyridoxine + Oxygen <=> Pyridoxal + Hydrogen peroxide (R01711, EC 1.4.3.5). Catalysed by pyridoxamine 5'-phosphate oxidase: FH5T_16715.
O-Phospho-L-homoserine <=> L-Threonine. O-Phospho-L-homoserine + H2O <=> L-Threonine + Orthophosphate (R01466, EC 4.2.3.1). Catalysed by threonine synthase: FH5T_13810.
L-Threonine <=> Glycine. L-Threonine <=> Glycine + Acetaldehyde (R00751, EC 4.1.2.48). Catalysed by threonine aldolase: FH5T_16690.
L-Homoserine <=> L-Aspartate 4-semialdehyde. L-Homoserine + NAD+ <=> L-Aspartate 4-semialdehyde + NADH + H+ (R01773, EC 1.1.1.3). Catalysed by bifunctional aspartokinase / homoserine dehydrogenase 1: FH5T_13800, FH5T_19750.
L-Homoserine <=> L-Aspartate 4-semialdehyde. L-Homoserine + NADP+ <=> L-Aspartate 4-semialdehyde + NADPH + H+ (R01775, EC 1.1.1.3). Catalysed by bifunctional aspartokinase / homoserine dehydrogenase 1: FH5T_13800, FH5T_19750.
L-Homoserine <=> O-Succinyl-L-homoserine. Succinyl-CoA + L-Homoserine <=> CoA + O-Succinyl-L-homoserine (R01777, EC 2.3.1.46). Catalysed by homoserine O-succinyltransferase/O-acetyltransferase: FH5T_19735.
Pectin <=> Pectate. Pectin + n H2O <=> n Methanol + Pectate (R02362, EC 3.1.1.11). Catalysed by pectinesterase: FH5T_00820, FH5T_00835.
L-Rhamnose <=> L-Rhamnulose (R02437, EC 5.3.1.14). Catalysed by L-rhamnose isomerase: FH5T_01030.
L-Rhamnulose 1-phosphate <=> (S)-Lactaldehyde + Glycerone phosphate. L-Rhamnulose 1-phosphate <=> Glycerone phosphate + (S)-Lactaldehyde (R02263, EC 4.1.2.19). Catalysed by rhamnulose-1-phosphate aldolase: FH5T_00920.
LL-2,6-Diaminoheptanedioate <=> meso-2,6-Diaminoheptanedioate (R02735, EC 5.1.1.7). Catalysed by diaminopimelate epimerase: FH5T_04765.
meso-2,6-Diaminoheptanedioate <=> L-Lysine. meso-2,6-Diaminoheptanedioate <=> L-Lysine + CO2 (R00451, EC 4.1.1.20). Catalysed by diaminopimelate decarboxylase: FH5T_10675.
L-Fucose <=> L-Fuculose (R03163, EC 5.3.1.25, 5.3.1.3). Catalysed by L-fucose/D-arabinose isomerase: fucI (FH5T_00930).
L-Fuculose <=> L-Fuculose 1-phosphate. ATP + L-Fuculose <=> ADP + L-Fuculose 1-phosphate (R03241, EC 2.7.1.51). Catalysed by L-fuculokinase: FH5T_00925.
L-Fuculose 1-phosphate <=> (S)-Lactaldehyde + Glycerone phosphate. L-Fuculose 1-phosphate <=> Glycerone phosphate + (S)-Lactaldehyde (R02262, EC 4.1.2.17). Catalysed by L-fuculose-phosphate aldolase: FH5T_01020.
2-Carboxy-2,5-dihydro-5-oxofuran-2-acetate <=> 2-Oxo-2,3-dihydrofuran-5-acetate. 2-Carboxy-2,5-dihydro-5-oxofuran-2-acetate <=> 2-Oxo-2,3-dihydrofuran-5-acetate + CO2 (R03470, EC 4.1.1.44). Catalysed by 4-carboxymuconolactone decarboxylase: FH5T_18130.
D-Allose 6-phosphate <=> D-Allulose 6-phosphate (R09030, EC 5.3.1.6). Catalysed by ribose 5-phosphate isomerase B: FH5T_07855.
O-Phospho-L-serine <=> 3-Phosphonooxypyruvate. O-Phospho-L-serine + 2-Oxoglutarate <=> 3-Phosphonooxypyruvate + L-Glutamate (R04173, EC 2.6.1.52). Catalysed by phosphoserine aminotransferase: FH5T_12220.
2,3,4,5-Tetrahydrodipicolinate <=> (2S,4S)-4-Hydroxy-2,3,4,5-tetrahydrodipicolinate. 2,3,4,5-Tetrahydrodipicolinate + NAD+ + H2O <=> (2S,4S)-4-Hydroxy-2,3,4,5-tetrahydrodipicolinate + NADH + H+ (R04198, EC 1.17.1.8). Catalysed by 4-hydroxy-tetrahydrodipicolinate reductase: FH5T_00090.
2,3,4,5-Tetrahydrodipicolinate <=> (2S,4S)-4-Hydroxy-2,3,4,5-tetrahydrodipicolinate. 2,3,4,5-Tetrahydrodipicolinate + NADP+ + H2O <=> (2S,4S)-4-Hydroxy-2,3,4,5-tetrahydrodipicolinate + NADPH + H+ (R04199, EC 1.17.1.8). Catalysed by 4-hydroxy-tetrahydrodipicolinate reductase: FH5T_00090.
Protoanemonin <=> cis-Acetylacrylate. Protoanemonin + H2O <=> cis-Acetylacrylate (R05510, EC 3.1.1.45). Catalysed by carboxymethylenebutenolidase: FH5T_14485.
N-Succinyl-LL-2,6-diaminoheptanedioate <=> N-Succinyl-2-L-amino-6-oxoheptanedioate. N-Succinyl-LL-2,6-diaminoheptanedioate + 2-Oxoglutarate <=> N-Succinyl-2-L-amino-6-oxoheptanedioate + L-Glutamate (R04475, EC 2.6.1.17). Catalysed by acetylornithine/N-succinyldiaminopimelate aminotransferase: FH5T_10055.
cis-4-Carboxymethylenebut-2-en-4-olide <=> 2-Maleylacetate. cis-4-Carboxymethylenebut-2-en-4-olide + H2O <=> 2-Maleylacetate (R03893, EC 3.1.1.45). Catalysed by carboxymethylenebutenolidase: FH5T_14485.
cis-2-Chloro-4-carboxymethylenebut-2-en-1,4-olide <=> 2-Chloromaleylacetate. cis-2-Chloro-4-carboxymethylenebut-2-en-1,4-olide + H2O <=> 2-Chloromaleylacetate (R05511, EC 3.1.1.45). Catalysed by carboxymethylenebutenolidase: FH5T_14485.
trans-4-Carboxymethylenebut-2-en-4-olide <=> 2-Maleylacetate. trans-4-Carboxymethylenebut-2-en-4-olide + H2O <=> 2-Maleylacetate (R06838, EC 3.1.1.45). Catalysed by carboxymethylenebutenolidase: FH5T_14485.
D-Mannonate <=> 2-Dehydro-3-deoxy-D-gluconate. D-Mannonate <=> 2-Dehydro-3-deoxy-D-gluconate + H2O (R05606, EC 4.2.1.8). Catalysed by mannonate dehydratase: FH5T_02145.
2,5-Dichloro-carboxymethylenebut-2-en-4-olide <=> 2,5-Dichloro-4-oxohex-2-enedioate. 2,5-Dichloro-carboxymethylenebut-2-en-4-olide + H2O <=> 2,5-Dichloro-4-oxohex-2-enedioate (R06835, EC 3.1.1.45). Catalysed by carboxymethylenebutenolidase: FH5T_14485.
5-Fluoromuconolactone <=> 2-Maleylacetate. 5-Fluoromuconolactone + H2O <=> 2-Maleylacetate + Hydrofluoric acid (R08120, EC 3.1.1.45). Catalysed by carboxymethylenebutenolidase: FH5T_14485.
4-Fluoromuconolactone <=> 2-Maleylacetate. 4-Fluoromuconolactone + H2O <=> 2-Maleylacetate + Hydrofluoric acid (R08121, EC 3.1.1.45). Catalysed by carboxymethylenebutenolidase: FH5T_14485.
L-Fucono-1,5-lactone <=> L-Fuconate. L-Fucono-1,5-lactone + H2O <=> L-Fuconate (R10689, EC 3.1.1.120). Catalysed by L-fucono-1,5-lactonase: FH5T_15485.
2,3,5-Trichlorodienelactone <=> 2,3,5-Trichloromaleylacetate. 2,3,5-Trichlorodienelactone + H2O <=> 2,3,5-Trichloromaleylacetate (R09136, EC 3.1.1.45). Catalysed by carboxymethylenebutenolidase: FH5T_14485.
3-Chloro-2-methyldienelactone <=> 3-Chloro-2-methylmaleylacetate. 3-Chloro-2-methyldienelactone + H2O <=> 3-Chloro-2-methylmaleylacetate (R09220, EC 3.1.1.45). Catalysed by carboxymethylenebutenolidase: FH5T_14485.
2-Chloro-5-methyl-cis-dienelactone <=> 2-Chloro-5-methylmaleylacetate. 2-Chloro-5-methyl-cis-dienelactone + H2O <=> 2-Chloro-5-methylmaleylacetate (R09222, EC 3.1.1.45). Catalysed by carboxymethylenebutenolidase: FH5T_14485.
1D-chiro-Inositol <=> 1-Keto-D-chiro-inositol. 1D-chiro-Inositol + NAD+ <=> 1-Keto-D-chiro-inositol + NADH + H+ (R09951, EC 1.1.1.369). Catalysed by myo-inositol 2-dehydrogenase / D-chiro-inositol 1-dehydrogenase: FH5T_09235.

[Other genes on the map]
FH5T_01815: 5-keto-4-deoxyuronate isomerase [K01815; EC 5.3.1.17]
FH5T_00780: cupin [K26933; EC 4.2.99.25]

[Modules complete in this genome]
Pentose phosphate pathway (Pentose phosphate cycle) (M00004)
Pentose phosphate pathway, oxidative phase, glucose-6P => ribulose-5P (M00006)
Pentose phosphate pathway, non-oxidative phase, fructose-6P => ribose-5P (M00007)
Assimilatory sulfate reduction, sulfate => H2S (M00176)
Galacturonate degradation, bacteria, galacturonate => pyruvate + glyceraldehyde-3P (M00631)
Phosphate acetyltransferase-acetate kinase pathway, acetyl-CoA => acetate (M00579)
CAM (Crassulacean acid metabolism), dark (M00168)
CAM (Crassulacean acid metabolism), light (M00169)

[Related pathways]
Glycolysis / Gluconeogenesis; Citrate cycle (TCA cycle); Pentose phosphate pathway; Fructose and mannose metabolism; Ascorbate and aldarate metabolism; Purine metabolism; Glycine, serine and threonine metabolism; Lysine biosynthesis; Lysine degradation; Tyrosine metabolism; Phenylalanine metabolism; Chlorocyclohexane and chlorobenzene degradation; Benzoate degradation; Fluorobenzoate degradation; Inositol phosphate metabolism; Pyruvate metabolism; Toluene degradation; Glyoxylate and dicarboxylate metabolism; Methane metabolism; Carbon fixation by Calvin cycle; Other carbon fixation pathways; Vitamin B6 metabolism; Nicotinate and nicotinamide metabolism; Nitrogen metabolism; Sulfur metabolism
